metaCycRxns (SysBioChalmers/RAVEN): dTDP-D-desosamine biosynthesis
Organism: an organism or community that the file does not name
6 reactions.

reaction | equation | compartment | EC | gene rule | PMID
DTDPGLUCOSEPP-RXN: dTTP:alpha-D-glucose-1-phosphate thymidylyltransferase | Glucose-1-phosphate + H+ + TTP -> dTDPglucose + PPi | several | 2.7.7.24 | - | -
DTDPGLUCDEHYDRAT-RXN: dTDPglucose 4,6-hydro-lyase | dTDPglucose -> dTDP-4-oxo-6-deoxy-D-glucose + H2O | several | 4.2.1.46 | - | -
2.6.1.33-RXN: dTDP-4-amino-4,6-dideoxy-D-glucose:2-oxoglutarate aminotransferase | 2-Oxoglutarate + dTDP-4-amino-4,6-dideoxy-D-glucose <-> dTDP-4-oxo-6-deoxy-D-glucose + L-Glutamate | several | 2.6.1.33 | - | -
RXN-12768: dTDP-3-oxo-3,4,6-trideoxy-alpha-D-glucopyranose transaminase | 2-Oxoglutarate + dTDP-3-amino-3,4,6-trideoxy-alpha-D-glucopyranose <-> dTDP-3-dehydro-4,6-deoxy-alpha-D-glucose + L-Glutamate | several | 2.6.1.106 | - | 18327916
RXN-12769: DesII | dTDP-4-amino-4,6-dideoxy-D-glucose + A(H2) + S-Adenosyl-L-methionine -> NH3 + an oxidized electron carrier + 5'-Deoxyadenosine + dTDP-3-dehydro-4,6-deoxy-alpha-D-glucose + L-Methionine + H+ | several | 4.3.1.30 | - | 17630700
RXN-12767: DesVI | dTDP-3-amino-3,4,6-trideoxy-alpha-D-glucopyranose + 2 S-Adenosyl-L-methionine -> 2 S-Adenosyl-homocysteine + dTDP-alpha-D-desosamine + 2 H+ | several | 2.1.1.234 | - | -